Degradation of aromatic compounds - Pseudoduganella plicata
KEGG pathway mpli01220
Organism: Pseudoduganella plicata (Prokaryotes > Bacteria > Betaproteobacteria > Pseudoduganella)
The steps and any description are KEGG's general ones. This genome's genes are matched to them by orthology.
Class: Pathway map

[Reactions]
2-Carboxy-2,5-dihydro-5-oxofuran-2-acetate => 2-Oxo-2,3-dihydrofuran-5-acetate. 2-Carboxy-2,5-dihydro-5-oxofuran-2-acetate <=> 2-Oxo-2,3-dihydrofuran-5-acetate + CO2 (R03470, EC 4.1.1.44). Catalysed by 4-carboxymuconolactone decarboxylase: E1742_12785.
Phenol => 4-Hydroxybenzoate. 4-Hydroxybenzoate <=> Phenol + CO2 (R01238, EC 4.1.1.61). Catalysed by flavin prenyltransferase: E1742_16740.
epsilon-Caprolactone => 6-Hydroxyhexanoic acid. epsilon-Caprolactone + H2O <=> 6-Hydroxyhexanoic acid (R03751, EC 3.1.1.17). Catalysed by gluconolactonase: E1742_24980.
1-Hydroxymethylnaphthalene => 1-Naphthaldehyde. 1-Hydroxymethylnaphthalene + NAD+ <=> 1-Naphthaldehyde + NADH + H+ (R06917, EC 1.1.1.1). Catalysed by S-(hydroxymethyl)glutathione dehydrogenase / alcohol dehydrogenase: E1742_20485, E1742_23855.
(2-Naphthyl)methanol => 2-Naphthaldehyde. (2-Naphthyl)methanol + NAD+ <=> 2-Naphthaldehyde + NADH + H+ (R06927, EC 1.1.1.1). Catalysed by S-(hydroxymethyl)glutathione dehydrogenase / alcohol dehydrogenase: E1742_20485, E1742_23855.
